# ABC transporters - Lacticaseibacillus paracasei LOCK919
KEGG pathway lcl02010
Organism: Lacticaseibacillus paracasei LOCK919 (Prokaryotes > Bacteria > Bacilli > Lacticaseibacillus)
Genes are placed on KEGG's reference pathway by orthology. The organism may not use every step.
Class: Environmental Information Processing > Membrane transport

Interactions and regulation (reference wiring, genes placed by orthology)
Orthophosphate is linked to the complex of LOCK919_1084 [pstB]/LOCK919_1085 [pstB] + LOCK919_1083 [pstA] + LOCK919_1082 [pstC] + LOCK919_1081 [pstS]/LOCK919_1464 [pstS] (relation type not given).
L-Glutamine is linked to the complex of LOCK919_3110 [glnQ] + LOCK919_3111 [glnH]/LOCK919_3112 [glnH] (relation type not given).
Orthophosphoric monoester is linked to the complex of LOCK919_2671 [phnC] + LOCK919_2672 [phnE]/LOCK919_2673 [phnE] + LOCK919_2670 [phnD] (relation type not given).
Taurine is linked to the complex of LOCK919_0160 [tauB] + LOCK919_0162 [tauC] + LOCK919_0161 [tauA] (relation type not given).
Alkanesulfonate is linked to the complex of LOCK919_2679 [ssuB] + LOCK919_2680 [ssuC] + LOCK919_2676 [ssuA] (relation type not given).
L-Aspartate/L-Glutamate/L-Glutamine is linked to the complex of LOCK919_2184 [peb1A] + LOCK919_2182 [peb1B]/LOCK919_2183 [peb1B] + LOCK919_2185 [peb1C] (relation type not given).
Spermidine/Putrescine is linked to the complex of LOCK919_1158 [potA] + LOCK919_1159 [potB] + LOCK919_1160 [potC] + LOCK919_1161 [potD] (relation type not given).
L-Cystine is linked to the complex of LOCK919_0689 [tcyB] + LOCK919_0688 [tcyA] (relation type not given).
L-Cystine is linked to the complex of LOCK919_0481 [tcyN] + LOCK919_0483 [tcyM] + LOCK919_0484 [tcyL] + LOCK919_0482 [tcyK] (relation type not given).
Bacitracin is linked to the complex of LOCK919_1913 [bceA] + LOCK919_1912 [bceB] (relation type not given).
L-Arginine/L-Lysine/L-Histidine is linked to the complex of LOCK919_1519 [artQ]/LOCK919_3072 [artQ] + LOCK919_1520 [artR] (relation type not given).
Maltose/Maltodextrin is linked to LOCK919_1131 [msmX]/LOCK919_1143 [msmX] (relation type not given).
Betaine/Choline/L-Proline is linked to the complex of LOCK919_2324 [proV] + LOCK919_2323 [proW] + LOCK919_2322 [proX] (relation type not given).
Betaine/Choline/L-Proline is linked to the complex of LOCK919_0072 [opuA] group (LOCK919_0072 [opuA], LOCK919_0354 [opuA], LOCK919_2850 [opuA], LOCK919_0443 [opuA]) + LOCK919_0445 [opuBD]/LOCK919_0069 [opuBD]/LOCK919_0071 [opuBD] + LOCK919_0070 [opuC] group (LOCK919_0070 [opuC], LOCK919_0353 [opuC], LOCK919_0444 [opuC], LOCK919_2851 [opuC]) (relation type not given).
Galactose oligosaccharide/Cyclomaltodextrin/Maltodextrin is linked to the complex of LOCK919_1131 [msmX]/LOCK919_1143 [msmX] + LOCK919_1135 [ganQ] + LOCK919_1134 [ganP] + LOCK919_1133 [cycB] (relation type not given).
L-Lysine is linked to the complex of LOCK919_3100 [lysY] + LOCK919_3099 [lysX1] (relation type not given).
L-Valine/L-Leucine/L-Isoleucine is linked to the complex of LOCK919_0287 [livF] + LOCK919_0286 [livG] + LOCK919_0285 [livM] + LOCK919_0284 [livH] + LOCK919_0283 [livK] (relation type not given).
Bacitracin is linked to the complex of LOCK919_1593 [braD] + LOCK919_1592 [braE] (relation type not given).
Melibiose/Raffinose/Isomaltotriose is linked to LOCK919_1131 [msmX]/LOCK919_1143 [msmX] (relation type not given).
Mannitol/D-Sorbitol is linked to LOCK919_1131 [msmX]/LOCK919_1143 [msmX] (relation type not given).
D-Methionine is linked to the complex of LOCK919_1359 [metN] + LOCK919_1360 [metI] + LOCK919_0508 [metQ]/LOCK919_1356 [metQ]/LOCK919_1358 [metQ] (relation type not given).
Sucrose/Maltose/alpha,alpha-Trehalose is linked to LOCK919_1131 [msmX]/LOCK919_1143 [msmX] (relation type not given).
Oligopeptide is linked to the complex of LOCK919_2240 [oppF]/LOCK919_2062 [oppF] + LOCK919_2241 [oppD]/LOCK919_2063 [oppD] + LOCK919_2242 [oppC]/LOCK919_2065 [oppC] + LOCK919_2243 [oppB]/LOCK919_2066 [oppB] + LOCK919_2244 [oppA] group (LOCK919_2244 [oppA], LOCK919_0194 [oppA], LOCK919_1388 [oppA], LOCK919_0330 [oppA], LOCK919_2067 [oppA], LOCK919_3059 [oppA]) (relation type not given).
Cellobiose is linked to LOCK919_1131 [msmX]/LOCK919_1143 [msmX] (relation type not given).
alpha-1,5-L-Arabinobiose/alpha-1,5-L-Arabinotriose/alpha-1,5-L-Arabinotetraose is linked to LOCK919_1131 [msmX]/LOCK919_1143 [msmX] (relation type not given).
Chitobiose is linked to LOCK919_1131 [msmX]/LOCK919_1143 [msmX] (relation type not given).
Manganese is linked to the complex of LOCK919_2649 [mntA] + LOCK919_2648 [mntB] + LOCK919_2647 [mntC] (relation type not given).
D-Glucose/D-Mannose is linked to LOCK919_1131 [msmX]/LOCK919_1143 [msmX] (relation type not given).
AI-2/D-Ribose/D-Xylose is linked to the complex of LOCK919_0346 [rbsA] + LOCK919_0347 [rbsC] + LOCK919_0348 [rbsB] (relation type not given).
Biotin is linked to LOCK919_2396 [bioY] (relation type not given).
Biotin is linked to the complex of LOCK919_0335 [ecfT] group (LOCK919_0335 [ecfT], LOCK919_0463 [ecfT], LOCK919_2696 [ecfT], LOCK919_0402 [ecfT]) + LOCK919_2698 [ecfA1]/LOCK919_0401 [ecfA1] + LOCK919_2396 [bioY] + LOCK919_2697 [ecfA2]/LOCK919_0400 [ecfA2] (relation type not given).
sn-Glycerol 3-phosphate is linked to the complex of LOCK919_3029 [ugpC] + LOCK919_3027 [ugpE] + LOCK919_3028 [ugpA] + LOCK919_3026 [ugpB] (relation type not given).

Genes
LOCK919_0161: Substrate-binding region of ABC-type glycine betaine transport system [K15551]
LOCK919_0162: Taurine transport system permease protein TauC [K15552]
LOCK919_0160: ABC transporter ATP-binding protein [K10831; EC 7.6.2.7]
LOCK919_2676: ABC-type nitrate/sulfonate/bicarbonate transport systems, periplasmic component [K15553]
LOCK919_2680: Alkanesulfonates transport system permease protein [K15554]
LOCK919_2679: Alkanesulfonates ABC transporter ATP-binding protein / Sulfonate ABC transporter, ATP-binding subunit SsuB [K15555; EC 7.6.2.14]
LOCK919_1161: ABC transporter, periplasmic spermidine putrescine-binding protein PotD [K11069]
LOCK919_1160: Spermidine Putrescine ABC transporter permease component PotC [K11070]
LOCK919_1159: Spermidine Putrescine ABC transporter permease component PotB [K11071]
LOCK919_1158: Putrescine transport ATP-binding protein PotA [K11072; EC 7.6.2.11]
LOCK919_2322: Glycine betaine ABC transport system, glycine betaine-binding protein OpuAC [K02002]
LOCK919_2323: Glycine betaine ABC transport system, permease protein OpuAB [K02001]
LOCK919_2324: Glycine betaine ABC transport system, ATP-binding protein OpuAA [K02000; EC 7.6.2.9]
LOCK919_0070: Osmotically activated L-carnitine/choline ABC transporter, substrate-binding protein OpuCC [K05845]
LOCK919_0353: L-proline glycine betaine binding ABC transporter protein ProX / Osmotic adaptation [K05845]
LOCK919_0444: Osmotically activated L-carnitine/choline ABC transporter, substrate-binding protein OpuCC [K05845]
LOCK919_2851: L-proline glycine betaine binding ABC transporter protein ProX / Osmotic adaptation [K05845]
LOCK919_0445: Osmotically activated L-carnitine/choline ABC transporter, permease protein OpuCD [K05846]
LOCK919_0069: Osmotically activated L-carnitine/choline ABC transporter, permease protein OpuCD [K05846]
LOCK919_0071: Osmotically activated L-carnitine/choline ABC transporter, permease protein OpuCB [K05846]
LOCK919_0072: Osmotically activated L-carnitine/choline ABC transporter, ATP-binding protein OpuCA [K05847; EC 7.6.2.9]
LOCK919_0354: L-proline glycine betaine ABC transport system permease protein ProV [K05847; EC 7.6.2.9]
LOCK919_2850: L-proline glycine betaine ABC transport system permease protein ProV [K05847; EC 7.6.2.9]
LOCK919_0443: Methionine ABC transporter ATP-binding protein [K05847; EC 7.6.2.9]
LOCK919_1131: Multiple sugar ABC transporter, ATP-binding protein [K10112; EC 7.5.2.-]
LOCK919_1143: Maltose/maltodextrin transport ATP-binding protein MalK [K10112; EC 7.5.2.-]
LOCK919_1133: Maltose/maltodextrin ABC transporter, substrate binding periplasmic protein MalE [K15770]
LOCK919_1134: Maltose/maltodextrin ABC transporter, permease protein MalF [K15771]
LOCK919_1135: Maltose/maltodextrin ABC transporter, permease protein MalG [K15772]
LOCK919_0348: ribose ABC transporter, ribose-binding protein [K10439]
LOCK919_0347: Ribose ABC transport system, permease protein RbsC [K10440]
LOCK919_0346: Ribose ABC transport system, ATP-binding protein RbsA [K10441; EC 7.5.2.7]
LOCK919_0345: Ribose ABC transport system, high affinity permease RbsD [K06726; EC 5.4.99.62]
LOCK919_3026: Glycerol-3-phosphate ABC transporter, periplasmic glycerol-3-phosphate-binding protein [K05813]
LOCK919_3028: Glycerol-3-phosphate ABC transporter, permease protein UgpA [K05814]
LOCK919_3027: Glycerol-3-phosphate ABC transporter, permease protein UgpE [K05815]
LOCK919_3029: Glycerol-3-phosphate ABC transporter, ATP-binding protein UgpC [K05816; EC 7.6.2.10]
LOCK919_1081: Phosphate ABC transporter, periplasmic phosphate-binding protein PstS [K02040]
LOCK919_1464: Phosphate ABC transporter, periplasmic phosphate-binding protein PstS [K02040]
LOCK919_1082: Phosphate transport system permease protein PstC [K02037]
LOCK919_1083: Phosphate transport system permease protein PstA [K02038]
LOCK919_1084: Phosphate transport ATP-binding protein PstB [K02036; EC 7.3.2.1]
LOCK919_1085: Phosphate transport ATP-binding protein PstB [K02036; EC 7.3.2.1]
LOCK919_2670: Phosphonate ABC transporter phosphate-binding periplasmic component [K02044]
LOCK919_2672: Phosphonate ABC transporter permease protein PhnE2 [K02042]
LOCK919_2673: Phosphonate ABC transporter permease protein PhnE1 [K02042]
LOCK919_2671: Phosphonate ABC transporter ATP-binding protein [K02041; EC 7.3.2.2]
LOCK919_3111: Glutamine transport system permease protein GlnP [K10036]
LOCK919_3112: Glutamine transport system permease protein GlnP [K10036]
LOCK919_3110: Glutamate transport ATP-binding protein [K10038; EC 7.4.2.1]
LOCK919_2184: Glutamine ABC transporter, periplasmic glutamine-binding protein [K10039]
LOCK919_2182: Glutamate transport membrane-spanning protein [K10040]
LOCK919_2183: Glutamate transport membrane-spanning protein [K10040]
LOCK919_2185: Glutamate transport ATP-binding protein [K10041; EC 7.4.2.1]
LOCK919_0688: ABC-type amino acid transport/signal transduction system, periplasmic component [K02424]
LOCK919_0689: Amino acid ABC transporter, permease protein [K10009]
LOCK919_0482: Hypothetical protein [K16957]
LOCK919_0484: Putative amino acid ABC transporter, permease protein [K16958]
LOCK919_0483: Hypothetical protein [K16959]
LOCK919_0481: Putative amino acid ABC transporter, ATP-binding protein [K16960; EC 7.4.2.1]
LOCK919_1519: ABC-type amino acid transport system, permease and periplasmic component [K17077]
LOCK919_3072: Amino acid ABC transporter, amino acid-binding/permease protein [K17077]
LOCK919_1520: Cell division transporter, ATP-binding protein FtsE [K23060; EC 7.4.2.1]
LOCK919_3099: ABC-type amino acid transport system, permease component [K17073]
LOCK919_3100: ABC-type polar amino acid transport system, ATPase component [K17076]
LOCK919_0283: Branched-chain amino acid ABC transporter, amino acid-binding protein [K01999]
LOCK919_0284: High-affinity branched-chain amino acid transport system permease protein LivH [K01997]
LOCK919_0285: Branched-chain amino acid transport system permease protein LivM [K01998]
LOCK919_0286: Branched-chain amino acid transport ATP-binding protein LivG [K01995]
LOCK919_0287: Branched-chain amino acid transport ATP-binding protein LivF [K01996]
LOCK919_0508: Methionine ABC transporter substrate-binding protein [K02073]
LOCK919_1356: Methionine ABC transporter substrate-binding protein [K02073]
LOCK919_1358: Methionine ABC transporter substrate-binding protein [K02073]
LOCK919_1360: Methionine ABC transporter permease protein [K02072]
LOCK919_1359: Methionine ABC transporter ATP-binding protein [K02071]
LOCK919_2244: Oligopeptide ABC transporter, periplasmic oligopeptide-binding protein OppA [K15580]
LOCK919_0194: Oligopeptide ABC transporter, periplasmic oligopeptide-binding protein OppA [K15580]
LOCK919_1388: Oligopeptide ABC transporter, periplasmic oligopeptide-binding protein OppA [K15580]
LOCK919_0330: Oligopeptide ABC transporter, periplasmic oligopeptide-binding protein OppA [K15580]
LOCK919_2067: Oligopeptide ABC transporter, periplasmic oligopeptide-binding protein OppA [K15580]
LOCK919_3059: Oligopeptide ABC transporter, periplasmic oligopeptide-binding protein OppA [K15580]
LOCK919_2243: Oligopeptide transport system permease protein OppB [K15581]
LOCK919_2066: Oligopeptide transport system permease protein OppB [K15581]
LOCK919_2242: Oligopeptide transport system permease protein OppC [K15582]
LOCK919_2065: Oligopeptide transport system permease protein OppC [K15582]
LOCK919_2241: Oligopeptide transport ATP-binding protein OppD [K15583]
LOCK919_2063: Oligopeptide transport ATP-binding protein OppD [K15583]
LOCK919_2240: Oligopeptide transport ATP-binding protein OppF [K10823]
LOCK919_2062: Oligopeptide transport ATP-binding protein OppF [K10823]
LOCK919_2647: Manganese ABC transporter, periplasmic-binding protein SitA [K19975]
LOCK919_2648: Manganese ABC transporter, inner membrane permease protein SitD [K19976]
LOCK919_2649: Manganese ABC transporter, ATP-binding protein SitB [K19973; EC 7.2.2.5]
LOCK919_2396: Substrate-specific component BioY of biotin ECF transporter [K03523]
LOCK919_0335: Transmembrane component YkoC of energizing module of thiamin-regulated ECF transporter for HydroxyMethylPyrimidine [K16785]
LOCK919_0463: Transmembrane component MtsC of energizing module of methionine-regulated ECF transporter [K16785]
LOCK919_2696: Transmembrane component of general energizing module of ECF transporters [K16785]
LOCK919_0402: Transmembrane component of energizing module of queuosine-regulated ECF transporter [K16785]
LOCK919_2698: ATPase component of general energizing module of ECF transporters [K16786; EC 7.-.-.-]
LOCK919_0401: ATPase component of general energizing module of ECF transporters [K16786; EC 7.-.-.-]
LOCK919_2697: ATPase component of general energizing module of ECF transporters [K16787; EC 7.-.-.-]
LOCK919_0400: ATPase component of energizing module of queuosine-regulated ECF transporter [K16787; EC 7.-.-.-]
LOCK919_0740: ABC-type multidrug transport system, permease component [K11051]
LOCK919_0741: ABC transporter ATPase component [K11050]
LOCK919_1912: ABC-type antimicrobial peptide transport system, permease component [K11632]
LOCK919_1913: ABC transporter, ATP-binding protein [K11631]
LOCK919_1592: ABC transporter permease protein [K19084]
LOCK919_1593: ABC transporter ATP-binding protein YvcR [K19083]
LOCK919_1077: Cell division protein FtsX [K09811]
LOCK919_1076: Cell division transporter, ATP-binding protein FtsE [K09812]
LOCK919_2422: Hypothetical protein [K16919]
LOCK919_2423: ABC transporter, ATP-binding protein [K16921]
LOCK919_1764: ABC transporter, ATP-binding and permease protein [K18889]
LOCK919_1763: ABC transporter, ATP-binding and permease protein [K18890]
LOCK919_2309: Lipid A export ATP-binding/permease protein MsbA [K18104; EC 7.6.2.2]
LOCK919_0716: Lipid A export ATP-binding/permease protein MsbA [K18891]
LOCK919_0717: Lipid A export ATP-binding/permease protein MsbA [K18892]
LOCK919_1327: ABC transporter, ATP-binding/permease protein [K18887]
LOCK919_0505: ABC-type multidrug transport system, ATPase and permease component [K18887]
LOCK919_0504: Multidrug resistance ABC transporter [K18888]
LOCK919_1328: Lipid A export ATP-binding/permease protein MsbA [K18888]
LOCK919_2608: Bacteriocin ABC-transporter, ATP-binding and permease component [K20344]
LOCK919_2379: Transport ATP-binding protein CydC [K16012]
LOCK919_2380: Transport ATP-binding protein CydD [K16013]
LOCK919_0731: ATPase component of ABC transporters with duplicated ATPase domains [K19350]
